Chloroalkane and chloroalkene degradation in Neisseria elongata
Subsystem of 495.31 (emmamglass/Bacterial_Pathogens_GENRE_Database), a genome-scale metabolic model of Neisseria elongata. It holds 4 reactions and 7 genes.
The model file names no subsystems; reactions are grouped by the subsystem or pathway that their identifiers have in BiGG, VMH, KEGG or MetaCyc, so a group may be only a fragment of its pathway.
The model names genes by KEGG entries, such as sld:T261_0279. These are probably homologs, not this organism's own genes.

- 2-Chloroethanal + H2O + NAD ⇌ Chloroacetic acid + NADH + 2 H+ in the cytosol. Chloroacetaldehyde:NAD+ oxidoreductase (EC 1.2.1.-, 1.2.1.3), encoded by sld:T261_0279 or nmj:NM96_00780 or nel:NELON_09695.
- cis-3-Chloro-2-propene-1-ol + NAD ⇌ NADH + H+ + cis-3-Chloroallyl aldehyde in the cytosol. cis-3-Chloro-2-propene-1-ol:NAD+ oxidoreductase (EC 1.1.1.1), encoded by nel:NELON_09690 or reh:H16_B1699 or std:SPPN_10495.
- cis-3-Chloroallyl aldehyde + H2O → cis-3-Chloroacrylic acid + 3 H+ in the cytosol. rxn06890 (EC 1.2.1.3), encoded by sld:T261_0279 or nmj:NM96_00780 or nel:NELON_09695.
- Ethyne + H2O + ATP + H+ + Reducedferredoxin ⇌ Ethylene + ADP + Phosphate + Oxidizedferredoxin in the cytosol. Reduced Ferredoxin:Acetylene Oxidoreductase (Atp-Hydrolysing) (EC 1.18.6.1), encoded by blab:EYS05_10025.